Model Exported from COBRA Toolbox (turnbaughlab/2022_Elenta_metabolicReconstructions): beta-Alanine metabolism
Organism: an organism or community that the file does not name
5 reactions and 8 genes.

1. Aminobutyraldehyde Dehydrogenase (ABUTD), EC 1.2.1.-, 1.2.1.19, 1.2.1.3
   4-Aminobutanal + H2O + NAD+ -> 4-Aminobutanoate + 2 H+ + NADH  (cytoplasm)
   Genes: Eggerthella_lenta_ATCC25559.CDS.1935 or Eggerthella_lenta_ATCC25559.CDS.1935_CDS or Eggerthella_lenta_ATCC25559.CDS.1077 or Eggerthella_lenta_ATCC25559.CDS.1077_CDS

2. 4-Aminobutyraldehyde:nad[c]+ oxidoreductase (ABUTR)
   4-Aminobutanal + H2O + NADP+ <-> 4-Aminobutanoate + 2 H+ + NADPH  (cytoplasm)
   Genes: Eggerthella_lenta_ATCC25559.CDS.1935 or Eggerthella_lenta_ATCC25559.CDS.1935_CDS

3. Aspartate 1-Decarboxylase (ASP1DC), EC 4.1.1.11, 4.1.1.15
   L-aspartate + H+ -> beta-alanine + CO2  (cytoplasm)
   Genes: Eggerthella_lenta_ATCC25559.CDS.3322 or Eggerthella_lenta_ATCC25559.CDS.3322_CDS

4. beta-Alanyl-CoA cmmonia-lyase (BACOAAL)
   beta-Alanyl-CoA <-> H+ + Ammonium + acryloyl-CoA(4-)  (cytoplasm)
   Genes: Eggerthella_lenta_ATCC25559.CDS.1768_CDS or Eggerthella_lenta_ATCC25559.CDS.1768

5. Beta-Aminopropion Aldehyde:NAD+ Oxidoreductase (BAMPPALDOX)
   beta-Aminopropion aldehyde + H2O + NAD+ -> beta-alanine + 2 H+ + NADH  (cytoplasm)
   Genes: Eggerthella_lenta_ATCC25559.CDS.1935_CDS or Eggerthella_lenta_ATCC25559.CDS.1935

Genes: Eggerthella_lenta_ATCC25559.CDS.1935, Eggerthella_lenta_ATCC25559.CDS.1935_CDS, Eggerthella_lenta_ATCC25559.CDS.1077, Eggerthella_lenta_ATCC25559.CDS.1077_CDS, Eggerthella_lenta_ATCC25559.CDS.3322, Eggerthella_lenta_ATCC25559.CDS.3322_CDS, Eggerthella_lenta_ATCC25559.CDS.1768_CDS, Eggerthella_lenta_ATCC25559.CDS.1768